Pelethosoma_merdigallinarum_corn_gapFilled_adapted (ParkinsonLab/Chicken_microbiome): glycogen degradation I
Organism: an organism or community that the file does not name
5 reactions and 1 gene.
The model file names no subsystems; reactions are grouped by the subsystem or pathway that their identifiers have in BiGG, VMH, KEGG or MetaCyc, so a group may be only a fragment of its pathway.

reaction | equation | compartment | EC | gene rule | PMID
rxn00704_c0: alpha-D-Glucose 1-phosphate 1,6-phosphomutase | Glucose-1-phosphate ⇌ D-glucose-6-phosphate | cytosol | 5.4.2.2, 2.7.5.1 | k141_358_7366_6029 | -
rxn00778_c0: D-Ribose 1,5-phosphomutase | Ribose 1-phosphate ⇌ ribose-5-phosphate | cytosol | 5.4.2.2, 2.7.5.1 | k141_358_7366_6029 | -
rxn02379_c0: alpha-D-Hexose 1-phosphate 1,6-phosphomutase | alpha-D-Hexose 1-phosphate ⇌ alpha-D-Hexose 6-phosphate | cytosol | 5.4.2.2, 2.7.5.1 | k141_358_7366_6029 | -
rxn12204_c0: alpha-D-glucose 1,6-phosphomutase | Glucose-1-phosphate ⇌ beta-D-Glucose 6-phosphate | cytosol | 5.4.2.2, 2.7.5.1 | k141_358_7366_6029 | -
rxn15115_c0: D-Ribose 1,5-phosphomutase | Ribose 1-phosphate ⇌ alpha-D-Ribose 5-phosphate | cytosol | 5.4.2.2, 2.7.5.1 | k141_358_7366_6029 | -